One subsystem of Path2Models BMID000000141330, a genome-scale metabolic model of Aromatoleum aromaticum (strain EbN1): 1 reaction and 1 gene.
The model assigns no subsystems; reactions are grouped by the KEGG pathway of their KEGG reaction, so a group may be only a fragment of its pathway. Arrows are two-way because the pipeline did not curate directions.

1. GDPmannose:dolichyl-phosphate O-beta-D-mannosyltransferase, EC 2.4.1.83
   H(+) + GDP-alpha-D-mannose + Dolichyl phosphate <=> Dolichyl phosphate D-mannose + GDP(2-)  (intracellular)
   Genes: ebA600
   KEGG R01009

Subsystem: N-Glycan biosynthesis